Glycerolipid metabolism in Geitlerinema sp. PCC 7407
Subsystem of Path2Models BMID000000142112, a genome-scale metabolic model of Geitlerinema sp. PCC 7407. It holds 11 reactions and 9 genes.
The model assigns no subsystems; reactions are grouped by the KEGG pathway of their KEGG reaction, so a group may be only a fragment of its pathway. Arrows are two-way because the pipeline did not curate directions.

1. ATP:(R)-glycerate 3-phosphotransferase, EC 2.7.1.31
   H(+) + 3-phospho-D-glycerate + ADP ⇌ D-glycerate + ATP  (intracellular)
   Genes: GEI7407_0403

2. UDP-6-sulfo-6-deoxyglucose sulfohydrolase, EC 3.13.1.1
   H2O + UDP-alpha-D-6-sulfoquinovose ⇌ UDP-D-glucose(2-) + HSO(3)(-)  (intracellular)
   Genes: GEI7407_0660

3. UDPglucose:1,2-diacylglycerol 3-D-glucosyltransferase, EC 2.4.1.157
   H(+) + UDP + 3-D-Glucosyl-1,2-diacylglycerol ⇌ UDP-D-glucose(2-) + 1,2-diacyl-sn-glycerol  (intracellular)
   Genes: GEI7407_0676

4. ATP:1,2-diacylglycerol 3-phosphotransferase, EC 2.7.1.107
   H(+) + a 1,2-diacylglycerol-3-phosphate + ADP ⇌ ATP + 1,2-diacyl-sn-glycerol  (intracellular)
   Genes: GEI7407_1686

5. 1,2-diacyl-sn-glycerol 3-phosphate phosphohydrolase, EC 3.1.3.4, 3.1.3.81
   1,2-diacyl-sn-glycerol + phosphate ⇌ a 1,2-diacylglycerol-3-phosphate + H2O  (intracellular)
   Genes: GEI7407_1686

6. acyl-CoA:1-acyl-sn-glycerol-3-phosphate 2-O-acyltransferase, EC 2.3.1.51
   a 1,2-diacylglycerol-3-phosphate + CoA ⇌ 1-acyl-sn-glycerol 3-phosphate + acyl-CoA  (intracellular)
   Genes: GEI7407_2410

7. acyl-CoA:sn-glycerol-3-phosphate 1-O-acyltransferase, EC 2.3.1.15
   CoA + 1-acyl-sn-glycerol 3-phosphate ⇌ acyl-CoA + sn-glycerol 3-phosphate(2-)  (intracellular)
   Genes: GEI7407_2288 or GEI7407_2407

8. ATP:glycerol 3-phosphotransferase, EC 2.7.1.30
   H(+) + sn-glycerol 3-phosphate(2-) + ADP ⇌ ATP + alditol  (intracellular)
   Genes: GEI7407_2221

9. glycerol:NAD+ 2-oxidoreductase, EC 1.1.1.1, 1.1.1.14, 1.1.1.287, 1.1.1.6, 1.1.99.22
   H(+) + NADH(2-) + glycerone ⇌ NAD(+) + alditol  (intracellular)
   Genes: GEI7407_1144

10. glycerol:NADP+ 2-oxidoreductase (glycerone-forming), EC 1.1.1.-, 1.1.1.156
   H(+) + glycerone + NADPH ⇌ NADP(+) + alditol  (intracellular)
   Genes: GEI7407_1144

11. sn-glycerol-3-phosphate phosphohydrolase, EC 3.1.3.21
   H2O + sn-glycerol 3-phosphate(2-) ⇌ alditol + phosphate  (intracellular)
   Genes: GEI7407_2221